A KEGG organism pathway
Organism: Brettanomyces nanus (Eukaryotes > Fungi > Ascomycetes > Pichiomycetes)
The steps and any description are KEGG's general ones. This genome's genes are matched to them by orthology.

## Reactions
6-Hydroxyhexanoic acid => Adipate semialdehyde. 6-Hydroxyhexanoic acid + NADP+ <=> Adipate semialdehyde + NADPH + H+ (R05231, EC 1.1.1.2). Catalysed by alcohol dehydrogenase (NADP+): FOA43_000326, FOA43_001425, FOA43_001956, FOA43_002651.
1-Hydroxymethylnaphthalene => 1-Naphthaldehyde. 1-Hydroxymethylnaphthalene + NAD+ <=> 1-Naphthaldehyde + NADH + H+ (R06917, EC 1.1.1.1). Catalysed by S-(hydroxymethyl)glutathione dehydrogenase / alcohol dehydrogenase: FLD1 (FOA43_004474); alcohol dehydrogenase, propanol-preferring: ADH1_1 (FOA43_001284), ADH1_2 (FOA43_001966), ADH4_1 (FOA43_002345), ADH4_2 (FOA43_003441).
(2-Naphthyl)methanol => 2-Naphthaldehyde. (2-Naphthyl)methanol + NAD+ <=> 2-Naphthaldehyde + NADH + H+ (R06927, EC 1.1.1.1). Catalysed by S-(hydroxymethyl)glutathione dehydrogenase / alcohol dehydrogenase: FLD1; alcohol dehydrogenase, propanol-preferring: ADH1_1, ADH1_2, ADH4_1, ADH4_2.

The pathway described above: Degradation of aromatic compounds - Brettanomyces nanus
KEGG pathway bnn01220
Class: Pathway map

Microorganisms are known to be capable of degrading diverse chemical substances including man-made chemicals in the environment that are mostly aromatic compounds. This diagram illustrates combination patterns of reaction modules for biodegradation of aromatic compounds, consisting of three main types of ring dihydroxylation modules, followed by meta- or ortho-cleavage modules, together with an optional preprocessing module for converting methyl group to carboxyl group on the aromatic ring.
